# 2-Oxocarboxylic acid metabolism - Hymenobacter nivis
KEGG pathway hnv01210
Organism: Hymenobacter nivis (Prokaryotes > Bacteria > Bacteroidota > Hymenobacter)
Derived from the reference map by orthology, which does not show that the pathway is active here.
Only part of this genome's gene assignments is listed here.
Class: Pathway map

Valine/isoleucine biosynthesis, pyruvate => valine / 2-oxobutanoate => isoleucine (module M00019, complete in this genome):
1. Pyruvate => (S)-2-Acetolactate. (S)-2-Acetolactate + CO2 <=> 2 Pyruvate (R00226, EC 2.2.1.6). Catalysed by acetolactate synthase I/II/III large subunit: ilvB (DDQ68_20795); acetolactate synthase I/III small subunit: ilvN (DDQ68_20800).
2. (S)-2-Acetolactate <=> 3-Hydroxy-3-methyl-2-oxobutanoic acid (R05071, EC 1.1.1.86). Catalysed by ketol-acid reductoisomerase: ilvC (DDQ68_20805).
3. 3-Hydroxy-3-methyl-2-oxobutanoic acid => (R)-2,3-Dihydroxy-3-methylbutanoate. (R)-2,3-Dihydroxy-3-methylbutanoate + NADP+ <=> 3-Hydroxy-3-methyl-2-oxobutanoic acid + NADPH + H+ (R04440, EC 1.1.1.86). Catalysed by ketol-acid reductoisomerase: ilvC.
* Alternative to steps 2-3: (S)-2-Acetolactate => (R)-2,3-Dihydroxy-3-methylbutanoate. (R)-2,3-Dihydroxy-3-methylbutanoate + NADP+ <=> (S)-2-Acetolactate + NADPH + H+ (R04439, EC 1.1.1.86). Catalysed by ketol-acid reductoisomerase: ilvC.
4. (R)-2,3-Dihydroxy-3-methylbutanoate => 3-Methyl-2-oxobutanoic acid. (R)-2,3-Dihydroxy-3-methylbutanoate <=> 3-Methyl-2-oxobutanoic acid + H2O (R04441, EC 4.2.1.9). Catalysed by dihydroxy-acid dehydratase: ilvD (DDQ68_20790).
5. 3-Methyl-2-oxobutanoic acid <=> L-Valine. Reaction R01214.
6. New starting compound: 2-Oxobutanoate => (S)-2-Aceto-2-hydroxybutanoate. Pyruvate + 2-Oxobutanoate <=> (S)-2-Aceto-2-hydroxybutanoate + CO2 (R08648, EC 2.2.1.6). Catalysed by acetolactate synthase I/II/III large subunit: ilvB; acetolactate synthase I/III small subunit: ilvN.
7. (S)-2-Aceto-2-hydroxybutanoate <=> (R)-3-Hydroxy-3-methyl-2-oxopentanoate (R05069, EC 1.1.1.86). Catalysed by ketol-acid reductoisomerase: ilvC.
8. (R)-3-Hydroxy-3-methyl-2-oxopentanoate => (R)-2,3-Dihydroxy-3-methylpentanoate. (R)-2,3-Dihydroxy-3-methylpentanoate + NADP+ <=> (R)-3-Hydroxy-3-methyl-2-oxopentanoate + NADPH + H+ (R05068, EC 1.1.1.86). Catalysed by ketol-acid reductoisomerase: ilvC.
9. (R)-2,3-Dihydroxy-3-methylpentanoate => (S)-3-Methyl-2-oxopentanoic acid. (R)-2,3-Dihydroxy-3-methylpentanoate <=> (S)-3-Methyl-2-oxopentanoic acid + H2O (R05070, EC 4.2.1.9). Catalysed by dihydroxy-acid dehydratase: ilvD.
10. (S)-3-Methyl-2-oxopentanoic acid <=> L-Isoleucine. Reaction R02199.

Leucine biosynthesis, 2-oxoisovalerate => 2-oxoisocaproate (module M00432, complete in this genome):
1. 3-Methyl-2-oxobutanoic acid + Acetyl-CoA => alpha-Isopropylmalate. Reaction R01213.
2. alpha-Isopropylmalate => (2R,3S)-3-Isopropylmalate. alpha-Isopropylmalate <=> 2-Isopropylmaleate + H2O (R03968, EC 4.2.1.33). Catalysed by 3-isopropylmalate/(R)-2-methylmalate dehydratase large subunit: leuC (DDQ68_20775); 3-isopropylmalate/(R)-2-methylmalate dehydratase small subunit: leuD (DDQ68_20780). Then: (2R,3S)-3-Isopropylmalate <=> 2-Isopropylmaleate + H2O (R04001, EC 4.2.1.33). Catalysed by 3-isopropylmalate/(R)-2-methylmalate dehydratase large subunit: leuC; 3-isopropylmalate/(R)-2-methylmalate dehydratase small subunit: leuD.
3. (2R,3S)-3-Isopropylmalate => 4-Methyl-2-oxopentanoate. (2R,3S)-3-Isopropylmalate + NAD+ <=> (2S)-2-Isopropyl-3-oxosuccinate + NADH + H+ (R04426, EC 1.1.1.85). Catalysed by 3-isopropylmalate dehydrogenase: leuB (DDQ68_20785). Then: 4-Methyl-2-oxopentanoate + CO2 <=> (2S)-2-Isopropyl-3-oxosuccinate (R01652). Non-enzymatic.

Citrate cycle, first carbon oxidation, oxaloacetate => 2-oxoglutarate (module M00010, partly present):
1. Oxaloacetate + Acetyl-CoA => Citrate. Citrate + CoA <=> Acetyl-CoA + H2O + Oxaloacetate (R00351, EC 2.3.3.1). Catalysed by citrate synthase: gltA (DDQ68_02625).
2. Citrate => Isocitrate. Reaction R01325 then R01900 or R01324.
3. Isocitrate => 2-Oxoglutarate. Isocitrate + NADP+ <=> Oxalosuccinate + NADPH + H+ (R01899, EC 1.1.1.42). Catalysed by isocitrate dehydrogenase: DDQ68_01045, DDQ68_19295. Then: Oxalosuccinate <=> 2-Oxoglutarate + CO2 (R00268, EC 1.1.1.42). Catalysed by isocitrate dehydrogenase: DDQ68_01045, DDQ68_19295. Alternatively: Isocitrate + NADP+ <=> 2-Oxoglutarate + CO2 + NADPH + H+ (R00267, EC 1.1.1.42). Catalysed by isocitrate dehydrogenase: DDQ68_01045, DDQ68_19295. Alternatively: Isocitrate + NAD+ <=> 2-Oxoglutarate + CO2 + NADH + H+ (R00709, EC 1.1.1.41). Catalysed by isocitrate dehydrogenase (NAD+): DDQ68_14740.

Ornithine biosynthesis, glutamate => ornithine (module M00028, partly present):
1. L-Glutamate => N-Acetyl-L-glutamate. Reaction R00259.
2. N-Acetyl-L-glutamate => N-Acetyl-L-glutamate 5-phosphate. ATP + N-Acetyl-L-glutamate <=> ADP + N-Acetyl-L-glutamate 5-phosphate (R02649, EC 2.7.2.8). Catalysed by acetylglutamate kinase: argB (DDQ68_00910).
3. N-Acetyl-L-glutamate 5-phosphate => N-Acetyl-L-glutamate 5-semialdehyde. N-Acetyl-L-glutamate 5-semialdehyde + Orthophosphate + NADP+ <=> N-Acetyl-L-glutamate 5-phosphate + NADPH + H+ (R03443, EC 1.2.1.38). Catalysed by N-acetyl-gamma-glutamyl-phosphate reductase: DDQ68_00895.
4. N-Acetyl-L-glutamate 5-semialdehyde => N-Acetylornithine. N-Acetylornithine + 2-Oxoglutarate <=> N-Acetyl-L-glutamate 5-semialdehyde + L-Glutamate (R02283, EC 2.6.1.11). Catalysed by acetylornithine/N-succinyldiaminopimelate aminotransferase: DDQ68_00890.
5. N-Acetylornithine => L-Ornithine. N-Acetylornithine + H2O <=> Acetate + L-Ornithine (R00669, EC 3.5.1.16). Catalysed by acetylornithine deacetylase: DDQ68_00915.

Isoleucine biosynthesis, pyruvate => 2-oxobutanoate (module M00535, partly present):
1. Pyruvate => (R)-2-Methylmalate. Reaction R07399.
2. (R)-2-Methylmalate => 2-Methylmaleate. (R)-2-Methylmalate <=> 2-Methylmaleate + H2O (R03896, EC 4.2.1.35). Catalysed by 3-isopropylmalate/(R)-2-methylmalate dehydratase large subunit: leuC; 3-isopropylmalate/(R)-2-methylmalate dehydratase small subunit: leuD.
3. 2-Methylmaleate => D-erythro-3-Methylmalate. 2-Methylmaleate + H2O <=> D-erythro-3-Methylmalate (R03898, EC 4.2.1.35). Catalysed by 3-isopropylmalate/(R)-2-methylmalate dehydratase large subunit: leuC; 3-isopropylmalate/(R)-2-methylmalate dehydratase small subunit: leuD.
4. D-erythro-3-Methylmalate => 2-Oxobutanoate. 2-Oxobutanoate + CO2 + NADH + H+ <=> D-erythro-3-Methylmalate + NAD+ (R00994, EC 1.1.1.85). Catalysed by 3-isopropylmalate dehydrogenase: leuB.

Further reactions:
* L-Aspartate => 4-Phospho-L-aspartate. ATP + L-Aspartate <=> ADP + 4-Phospho-L-aspartate (R00480, EC 2.7.2.4). Catalysed by aspartate kinase: DDQ68_21130.
* Links 2-Oxoglutarate + L-Phenylalanine and L-Glutamate + Phenylpyruvate. L-Phenylalanine + 2-Oxoglutarate <=> Phenylpyruvate + L-Glutamate (R00694, EC 2.6.1.1). Catalysed by aspartate aminotransferase: DDQ68_06170, DDQ68_19285, DDQ68_21285.
* Links 2-Oxoglutarate + L-Tyrosine and L-Glutamate + 3-(4-Hydroxyphenyl)pyruvate. L-Tyrosine + 2-Oxoglutarate <=> 3-(4-Hydroxyphenyl)pyruvate + L-Glutamate (R00734, EC 2.6.1.1). Catalysed by aspartate aminotransferase: DDQ68_06170, DDQ68_19285, DDQ68_21285.
* 2-Oxoglutarate => Succinyl-CoA. 2-Oxoglutarate + CoA + NAD+ <=> Succinyl-CoA + CO2 + NADH + H+ (R08549, EC 1.2.1.105). Catalysed by 2-oxoglutarate dehydrogenase E1 component: DDQ68_17385; dihydrolipoyl dehydrogenase: lpdA (DDQ68_17415), lpdA (DDQ68_21390); 2-oxoglutarate dehydrogenase E2 component (dihydrolipoamide succinyltransferase): DDQ68_03655, DDQ68_17400.
* 2-Oxoadipate => Glutaryl-CoA. 2-Oxoadipate + CoA + NAD+ <=> Glutaryl-CoA + CO2 + NADH + H+ (R01933, EC 1.2.1.-). Catalysed by dihydrolipoyl dehydrogenase: lpdA; 2-oxoglutarate dehydrogenase E2 component (dihydrolipoamide succinyltransferase): DDQ68_03655, DDQ68_17400.
* Pyruvate => Acetyl-CoA. Pyruvate + CoA + NAD+ <=> Acetyl-CoA + CO2 + NADH + H+ (R00209, EC 1.2.1.104). Catalysed by pyruvate dehydrogenase E1 component subunit alpha: pdhA (DDQ68_15445); pyruvate dehydrogenase E1 component subunit beta: DDQ68_04365; dihydrolipoyl dehydrogenase: lpdA; pyruvate dehydrogenase E2 component (dihydrolipoyllysine-residue acetyltransferase): DDQ68_08825.
* 3-Methyl-2-oxobutanoic acid => 2-Methylpropanoyl-CoA. 3-Methyl-2-oxobutanoic acid + CoA + NAD+ <=> 2-Methylpropanoyl-CoA + CO2 + NADH + H+ (R01210, EC 1.2.1.25). Catalysed by dihydrolipoyl dehydrogenase: lpdA; 2-oxoisovalerate dehydrogenase E1 component: DDQ68_17220.
* (S)-3-Methyl-2-oxopentanoic acid => (S)-2-Methylbutanoyl-CoA. (S)-3-Methyl-2-oxopentanoic acid + CoA + NAD+ <=> (S)-2-Methylbutanoyl-CoA + CO2 + NADH + H+ (R03171, EC 1.2.1.25). Catalysed by dihydrolipoyl dehydrogenase: lpdA; 2-oxoisovalerate dehydrogenase E1 component: DDQ68_17220.
* Oxaloacetate <=> L-Aspartate. L-Aspartate + 2-Oxoglutarate <=> Oxaloacetate + L-Glutamate (R00355, EC 2.6.1.1). Catalysed by aspartate aminotransferase: DDQ68_06170, DDQ68_19285, DDQ68_21285.
* alpha-Isopropylmalate => (2R,3S)-3-Isopropylmalate. (2R,3S)-3-Isopropylmalate <=> alpha-Isopropylmalate (R10170, EC 4.2.1.33). Catalysed by 3-isopropylmalate/(R)-2-methylmalate dehydratase large subunit: leuC; 3-isopropylmalate/(R)-2-methylmalate dehydratase small subunit: leuD.
* (2R,3S)-3-Isopropylmalate => 4-Methyl-2-oxopentanoate. (2R,3S)-3-Isopropylmalate + NAD+ <=> 4-Methyl-2-oxopentanoate + CO2 + NADH + H+ (R10052, EC 1.1.1.85). Catalysed by 3-isopropylmalate dehydrogenase: leuB.
* 4-Methyl-2-oxopentanoate => 3-Methylbutanoyl-CoA. 4-Methyl-2-oxopentanoate + CoA + NAD+ <=> 3-Methylbutanoyl-CoA + CO2 + NADH + H+ (R01651, EC 1.2.1.25). Catalysed by dihydrolipoyl dehydrogenase: lpdA; 2-oxoisovalerate dehydrogenase E1 component: DDQ68_17220.
* 2-(2'-Methylthio)ethylmalic acid <=> 3-(2'-Methylthio)ethylmalic acid (R08620, EC 4.2.1.170). Catalysed by 3-isopropylmalate/(R)-2-methylmalate dehydratase large subunit: leuC.
* 2-(3'-Methylthio)propylmalic acid <=> 3-(3'-Methylthio)propylmalic acid (R08624, EC 4.2.1.170). Catalysed by 3-isopropylmalate/(R)-2-methylmalate dehydratase large subunit: leuC.
* 2-(4'-Methylthio)butylmalic acid <=> 3-(4'-Methylthio)butylmalic acid (R08628, EC 4.2.1.170). Catalysed by 3-isopropylmalate/(R)-2-methylmalate dehydratase large subunit: leuC.
* 2-(5'-Methylthio)pentylmalic acid <=> 3-(5'-Methylthio)pentylmalic acid (R08634, EC 4.2.1.170). Catalysed by 3-isopropylmalate/(R)-2-methylmalate dehydratase large subunit: leuC.
* 2-(6'-Methylthio)hexylmalic acid <=> 3-(6'-Methylthio)hexylmalic acid (R08641, EC 4.2.1.170). Catalysed by 3-isopropylmalate/(R)-2-methylmalate dehydratase large subunit: leuC.
* 2-(7'-Methylthio)heptylmalic acid <=> 3-(7'-Methylthio)heptylmalic acid (R08645, EC 4.2.1.170). Catalysed by 3-isopropylmalate/(R)-2-methylmalate dehydratase large subunit: leuC.

Modules complete in this genome:
* Valine/isoleucine biosynthesis, pyruvate => valine / 2-oxobutanoate => isoleucine (M00019)
* Citrate cycle, second carbon oxidation, 2-oxoglutarate => oxaloacetate (M00011)
* Leucine biosynthesis, 2-oxoisovalerate => 2-oxoisocaproate (M00432)
* Pyruvate oxidation, pyruvate => acetyl-CoA (M00307)
